Reactions with no subsystem in Cellulosilyticum lentocellum (strain ATCC 49066 / DSM 5427 / NCIMB 11756 / RHM5) (part 3 of 5)
Subsystem of Path2Models BMID000000142035, a genome-scale metabolic model of Cellulosilyticum lentocellum (strain ATCC 49066 / DSM 5427 / NCIMB 11756 / RHM5). It holds 659 reactions and 495 genes.

265. GTP:GTP guanylyltransferase (MNXR8828_i), EC 2.7.7.65
   2 diphosphate(3-) + c-di-GMP(2-) <-> 2 GTP  (intracellular)
   Genes: MetaCyc_GIWK_3267_MONOMER or MetaCyc_GIWK_4010_MONOMER

266. Deoxynucleoside triphosphate:DNA deoxynucleotidyltransferase (MNXR59141_i), EC 2.7.7.31, 2.7.7.49, 2.7.7.7
   2'-deoxyribonucleoside triphosphate + DNA <-> diphosphate(3-) + DNA  (intracellular)
   Genes: MetaCyc_GIWK_1104_MONOMER or MetaCyc_GIWK_2169_MONOMER or MetaCyc_GIWK_2227_MONOMER or MetaCyc_GIWK_2364_MONOMER or MetaCyc_GIWK_2634_MONOMER or MetaCyc_GIWK_2_MONOMER or MetaCyc_GIWK_1797_MONOMER or MetaCyc_GIWK_2697_MONOMER or MetaCyc_GIWK_3814_MONOMER or MetaCyc_GIWK_920_MONOMER or MetaCyc_GIWK_2929_MONOMER

267. MNXR61738_i, EC 3.2.2.21
   DNA + an alkylated nucleobase <-> an alkylated DNA + H2O  (intracellular)
   Genes: MetaCyc_GIWK_3779_MONOMER

268. MNXR61655_i, EC 3.1.26.4
   H2O + a RNA-DNA hybrid <-> DNA + a nucleoside monophosphate  (intracellular)
   Genes: MetaCyc_GIWK_2403_MONOMER or MetaCyc_GIWK_4292_MONOMER

269. MNXR61637_i, EC 3.1.11.6
   H2O + single-stranded DNA <-> a single-stranded oligodeoxyribonucleotide + a nucleoside monophosphate  (intracellular)
   Genes: MetaCyc_GIWK_1849_MONOMER or MetaCyc_GIWK_1850_MONOMER

270. 5'-ribonucleotide phosphohydrolase (MNXR36394_i), EC 3.1.3.31, 3.1.3.5
   H2O + a nucleoside monophosphate <-> ribonucleoside + phosphate  (intracellular)
   Genes: MetaCyc_GIWK_3365_MONOMER or MetaCyc_GIWK_2718_MONOMER

271. RXN0-7023
   RNase R degradation substrate RNA: + H2O <-> a nucleoside monophosphate + a diribonucleotide:  (intracellular)
   Genes: MetaCyc_GIWK_2940_MONOMER

272. MNXR38001_i, EC 3.1.13.5
   a tRNA precursor with a 5' extension and a short 3' extension <-> a tRNA precursor with a 5' extension + a nucleoside monophosphate  (intracellular)

273. MNXR37999_i, EC 2.7.7.56
   ribonucleoside diphosphate + a tRNA precursor with a 5' extension <-> a tRNA precursor with a 5' extension and a short 3' extension + phosphate  (intracellular)

274. MNXR24313_i, EC 3.1.26.12
   a polycistronic tRNA precursor <-> a tRNA precursor with a 5' extension and a short 3' extension + a polycistronic tRNA precursor  (intracellular)
   Genes: MetaCyc_GIWK_2212_MONOMER or MetaCyc_GIWK_3487_MONOMER

275. MNXR37998_i, EC 3.1.13.1
   a tRNA precursor with a 5' extension and a long 3' trailer <-> a tRNA precursor with a 5' extension and a short 3' extension + a nucleoside monophosphate  (intracellular)
   Genes: MetaCyc_GIWK_3487_MONOMER

276. MNXR19665_i, EC 3.1.26.5
   a tRNA precursor with a 5' extension and a short 3' extension <-> a single-stranded RNA + a tRNA precursor with a short 3' extension  (intracellular)
   Genes: MetaCyc_GIWK_3487_MONOMER or MetaCyc_GIWK_4417_MONOMER

277. MNXR19663_i, EC 3.1.26.3
   RNase III mRNA processing substrate <-> RNase III processing product mRNA + 2 a single-stranded RNA  (intracellular)
   Genes: MetaCyc_GIWK_1450_MONOMER or MetaCyc_GIWK_3487_MONOMER or MetaCyc_GIWK_2417_MONOMER

278. MNXR24321_i, EC 3.1.26.12
   RNase E mRNA processing substrate <-> RNase E processing product mRNA + a single-stranded RNA  (intracellular)
   Genes: MetaCyc_GIWK_2212_MONOMER or MetaCyc_GIWK_3487_MONOMER

279. MNXR19661_i, EC 3.1.26.12
   RNase E degradation substrate mRNA <-> a single-stranded RNA  (intracellular)
   Genes: MetaCyc_GIWK_2212_MONOMER or MetaCyc_GIWK_3487_MONOMER

280. MNXR24322_i, EC 3.1.26.12
   5S rRNA + 2 a single-stranded RNA <-> 9S rRNA  (intracellular)
   Genes: MetaCyc_GIWK_2212_MONOMER or MetaCyc_GIWK_3487_MONOMER

281. MNXR24308_i, EC 3.1.26.5
   a tRNA precursor with a 5' extension <-> a single-stranded RNA + an uncharged tRNA  (intracellular)
   Genes: MetaCyc_GIWK_3487_MONOMER

282. MNXR24323_i, EC 3.1.26.12
   RNase G degradation substrate mRNA <-> 2 a single-stranded RNA  (intracellular)
   Genes: MetaCyc_GIWK_2212_MONOMER or MetaCyc_GIWK_3487_MONOMER

283. MNXR38002_i, EC 3.1.13.5
   a tRNA precursor with a short 3' extension <-> an uncharged tRNA + a nucleoside monophosphate  (intracellular)

284. MNXR38000_i, EC 2.7.7.56
   ribonucleoside diphosphate + an uncharged tRNA <-> a tRNA precursor with a short 3' extension + phosphate  (intracellular)

285. MNXR37944_i, EC 3.1.13.1
   a tRNA precursor with a 5' extension and a long 3' trailer <-> a tRNA precursor with a 5' extension + a nucleoside monophosphate  (intracellular)
   Genes: MetaCyc_GIWK_3487_MONOMER

286. MNXR36848_i, EC 3.1.13.1
   a nucleoside monophosphate <-> RNase II degradation substrate mRNA  (intracellular)
   Genes: MetaCyc_GIWK_3487_MONOMER

287. MNXR24306_i, EC 3.1.26.12
   a polycistronic tRNA precursor <-> a polycistronic tRNA precursor + a tRNA precursor with a 5' extension and a long 3' trailer  (intracellular)
   Genes: MetaCyc_GIWK_2212_MONOMER or MetaCyc_GIWK_3487_MONOMER

288. MNXR62383_i, EC 2.5.1.-
   Geranylgeranyl diphosphate + 3 Isopentenyl diphosphate <-> 3 diphosphate(3-) + all-trans-Heptaprenyl diphosphate  (intracellular)
   Genes: MetaCyc_GIWK_968_MONOMER

289. MNXR63715_i, EC 2.5.1.39
   4-hydroxybenzoate + all-trans-Heptaprenyl diphosphate <-> diphosphate(3-) + 3-heptaprenyl-4-hydroxybenzoate  (intracellular)
   Genes: MetaCyc_GIWK_2617_MONOMER

290. CTP:N-acylneuraminate cytidylyltransferase (MNXR57146_i), EC 2.7.7.43
   diphosphate(3-) + CMP-N-acyl-beta-neuraminate <-> N-acylneuraminate + CTP(3-)  (intracellular)
   Genes: MetaCyc_GIWK_3714_MONOMER

291. MNXR63945_i, EC 3.1.7.2
   H(+) + diphosphate(3-) + GTP <-> H(+) + guanosine 3'-diphosphate 5'-triphosphate + H2O  (intracellular)
   Genes: MetaCyc_GIWK_2655_MONOMER

292. MNXR14612_i, EC 2.7.7.48, 2.7.7.6
   diphosphate(3-) + RNA <-> RNA + ribonucleoside triphosphate  (intracellular)
   Genes: MetaCyc_GIWK_859_MONOMER or MetaCyc_GIWK_3661_MONOMER or MetaCyc_GIWK_3699_MONOMER or MetaCyc_GIWK_3700_MONOMER

293. MNXR17217_i, EC 2.7.7.56, 2.7.7.8
   RNA + ribonucleoside diphosphate <-> RNA + phosphate  (intracellular)
   Genes: MetaCyc_GIWK_2519_MONOMER

294. MNXR61660_i, EC 3.1.27.1, 3.1.27.5
   RNA + H2O <-> a 3' phosphooligonucleotide + nucleoside 3'-phosphate  (intracellular)
   Genes: MetaCyc_GIWK_3487_MONOMER

295. Nucleoside-2',3'-cyclic-phosphate 3'-nucleotidohydrolase (MNXR56468_i), EC 3.1.4.16
   H2O + a nucleoside 2',3'-cyclic phosphate <-> H(+) + nucleoside 3'-phosphate  (intracellular)
   Genes: MetaCyc_GIWK_2576_MONOMER

296. ATP:nucleoside-diphosphate phosphotransferase (MNXR8314_i), EC 2.7.4.6
   H(+) + ATP + ribonucleoside diphosphate <-> ribonucleoside triphosphate + ADP  (intracellular)
   Genes: MetaCyc_GIWK_495_MONOMER

297. 2'-Deoxyribonucleoside triphosphate:oxydized-thioredoxin 2'-oxidoreductase (MNXR7456_i), EC 1.17.4.2
   thioredoxin + ribonucleoside triphosphate <-> thioredoxin disulfide + H2O + 2'-deoxyribonucleoside triphosphate  (intracellular)
   Genes: MetaCyc_GIWK_3255_MONOMER or MetaCyc_GIWK_1796_MONOMER or MetaCyc_GIWK_2123_MONOMER or MetaCyc_GIWK_2126_MONOMER

298. 2'-Deoxyribonucleoside diphosphate:oxidized-thioredoxin 2'-oxidoreductase (MNXR7457_i), EC 1.17.4.1
   thioredoxin + ribonucleoside diphosphate <-> thioredoxin disulfide + H2O + 2'-deoxyribonucleoside diphosphate  (intracellular)
   Genes: MetaCyc_GIWK_3255_MONOMER or MetaCyc_GIWK_3256_MONOMER

299. MNXR64198_i
   thioredoxin <-> thioredoxin disulfide + 2 e(-)  (intracellular)

300. NTP phosphohydrolase (MNXR6657_i), EC 3.6.1.15, 3.6.4.13
   H2O + ribonucleoside triphosphate <-> 2 H(+) + ribonucleoside diphosphate + phosphate  (intracellular)
   Genes: MetaCyc_GIWK_1200_MONOMER

301. MNXR20784_i, EC 6.3.4.5
   H(+) + canavaninosuccinate + diphosphate(3-) + AMP <-> O-ureidohomoserine + ATP + L-aspartate(1-)  (intracellular)
   Genes: MetaCyc_GIWK_2582_MONOMER

302. MNXR20176_i, EC 6.3.4.15
   a biotinylated [BCCP monomer] + diphosphate(3-) + AMP <-> a [biotin-carboxyl-carrier protein monomer] + ATP + biotin  (intracellular)
   Genes: MetaCyc_GIWK_3523_MONOMER

303. MNXR56197_i, EC 2.5.1.39
   H(+) + diphosphate(3-) + 3-decaprenyl-4-hydroxybenzoate <-> 4-hydroxybenzoate + all-trans-decaprenyl diphosphate  (intracellular)
   Genes: MetaCyc_GIWK_2617_MONOMER

304. MNXR21421_i, EC 2.5.1.39
   4-hydroxybenzoate + a polyisoprenyl diphosphate <-> diphosphate(3-) + a 4-hydroxy-3-polyprenylbenzoate  (intracellular)
   Genes: MetaCyc_GIWK_2617_MONOMER

305. MNXR63935_i, EC 2.5.1.75
   Dimethylallyl diphosphate + polynucleotide <-> diphosphate(3-) + a tRNA containing N6-dimethylallyladenosine  (intracellular)
   Genes: MetaCyc_GIWK_2349_MONOMER

306. MNXR63196_i, EC 6.3.4.19
   2 H(+) + diphosphate(3-) + AMP + a [tRNAIle2]-2-lysidine34 <-> a [tRNAIle2]-cytidine34 + ATP + L-lysinium(1+)  (intracellular)
   Genes: MetaCyc_GIWK_3526_MONOMER

307. diphosphate phosphohydrolase (MNXR4373_i), EC 3.6.1.1
   H(+) + 2 phosphate <-> diphosphate(3-) + H2O  (intracellular)
   Genes: MetaCyc_GIWK_1169_MONOMER or MetaCyc_GIWK_3291_MONOMER

308. MNXR20434_i, EC 2.7.7.42
   ATP + a glutamine synthase <-> diphosphate(3-) + adenylyl-glutamine synthase  (intracellular)
   Genes: MetaCyc_GIWK_2728_MONOMER or MetaCyc_GIWK_3415_MONOMER

309. MNXR61934_i, EC 3.1.1.6
   H2O + 13-[O(2')-β-D-glucopyranosyl-β-D-glucopyranosyloxy]docosanoate O(6'')-acetate <-> H(+) + acetate + 13-[O(2')-β-D-glucopyranosyl-β-D-glucopyranosyloxy]docosanoate  (intracellular)
   Genes: MetaCyc_GIWK_3992_MONOMER

310. RXN-13889
   a sophorosyloxyfatty acid 6',6''-diacetate: + H2O <-> a sophorosyloxyfatty acid O(6'')-acetate: + acetate + H(+)  (intracellular)
   Genes: MetaCyc_GIWK_3992_MONOMER

311. MNXR61935_i, EC 3.1.1.6
   H2O + 13-sophorosyloxydocosanoate 6',6''-diacetate <-> H(+) + acetate + 13-[O(2')-β-D-glucopyranosyl-β-D-glucopyranosyloxy]docosanoate O(6'')-acetate  (intracellular)

312. RXN-13890
   a sophorosyloxyfatty acid O(6'')-acetate: + H2O <-> a sophorosyloxyfatty acid: + acetate + H(+)  (intracellular)
   Genes: MetaCyc_GIWK_3992_MONOMER

313. O3-Acetyl-L-serine acetate-lyase (adding hydrogen sulfide) (MNXR15376_i), EC 2.5.1.47
   2 H(+) + acetate + L-selenocysteine zwitterion <-> H(+) + O-acetyl-L-serine zwitterion + hydrogen selenide  (intracellular)
   Genes: MetaCyc_GIWK_210_MONOMER or MetaCyc_GIWK_1610_MONOMER or MetaCyc_GIWK_1790_MONOMER or MetaCyc_GIWK_4295_MONOMER or MetaCyc_GIWK_4315_MONOMER

314. MNXR62608_i, EC 4.1.1.32
   CO(2) + phosphoenolpyruvate + IDP <-> ITP(3-) + oxaloacetate  (intracellular)
   Genes: MetaCyc_GIWK_685_MONOMER

315. MNXR21031_i
   (5-hydroxyindol-3-yl)acetaldehyde + L-cysteine zwitterion <-> 5-hydroxyindole thiazolidine carboxylate + H2O  (intracellular)

316. L-Cysteine:tRNA sulfurtransferase (MNXR24846_i), EC 2.8.1.4
   'activated' tRNA + L-cysteine zwitterion <-> tRNA containing a thionucleotide + L-serine  (intracellular)
   Genes: MetaCyc_GIWK_2242_MONOMER

317. MNXR61813_i, EC 3.4.24.71
   big endothelin <-> endothelin 1 + a peptide  (intracellular)
   Genes: MetaCyc_GIWK_146_MONOMER

318. MNXR61806_i, EC 3.4.24.32, 3.5.1.28
   H2O + peptidoglycan <-> N-acetylmuramate + a peptide  (intracellular)
   Genes: MetaCyc_GIWK_358_MONOMER or MetaCyc_GIWK_830_MONOMER or MetaCyc_GIWK_911_MONOMER or MetaCyc_GIWK_1062_MONOMER or MetaCyc_GIWK_2939_MONOMER

319. MNXR61809_i, EC 3.4.24.57
   H2O + a O-sialoglycoprotein <-> a peptide  (intracellular)
   Genes: MetaCyc_GIWK_3485_MONOMER

320. MNXR61786_i, EC 3.4.21.89
   H2O + a peptide with a leader sequence <-> a leader sequence + a peptide  (intracellular)
   Genes: MetaCyc_GIWK_2404_MONOMER or MetaCyc_GIWK_2405_MONOMER or MetaCyc_GIWK_2406_MONOMER

321. MNXR21402_i
   N-acetylmuramoyl-L-alanyl-D-isoglutaminyl-N-(β-D-asparatyl)-L-lysyl-D-alanine-diphosphoundecaprenyl-N-acetylglucosamine + NH4(+) <-> N-acetylmuramoyl-L-alanyl-D-isoglutaminyl-N-(β-D-asparaginyl)-L-lysyl-D-alanine-diphosphoundecaprenyl-N-acetylglucosamine + H2O  (intracellular)

322. MNXR62355_i, EC 2.4.1.129
   H(+) + a peptidoglycan dimer (tetrapeptide) + Undecaprenyl diphosphate <-> 2 N-acetylmuramoyl-L-alanyl-D-isoglutaminyl-N-(β-D-asparaginyl)-L-lysyl-D-alanine-diphosphoundecaprenyl-N-acetylglucosamine  (intracellular)
   Genes: MetaCyc_GIWK_1374_MONOMER or MetaCyc_GIWK_1641_MONOMER or MetaCyc_GIWK_2301_MONOMER or MetaCyc_GIWK_2442_MONOMER or MetaCyc_GIWK_2443_MONOMER

323. MNXR21404_i
   H(+) + N-acetylmuramoyl-L-alanyl-D-glutamyl-L-lysyl-D-alanine-diphosphoundecaprenyl-N-acetylglucosamine + NH4(+) <-> H(+) + N-acetylmuramoyl-L-alanyl-D-isoglutaminyl-L-lysyl-D-alanyl-diphosphoundecaprenyl-N-acetylglucosamine + H2O  (intracellular)

324. MNXR21403_i, EC 6.3.1.12
   H(+) + N-acetylmuramoyl-L-alanyl-D-isoglutaminyl-N-(β-D-asparatyl)-L-lysyl-D-alanine-diphosphoundecaprenyl-N-acetylglucosamine + ADP + phosphate <-> N-acetylmuramoyl-L-alanyl-D-isoglutaminyl-L-lysyl-D-alanyl-diphosphoundecaprenyl-N-acetylglucosamine + ATP + D-aspartate(1-)  (intracellular)

325. MNXR20390_i, EC 2.1.2.10
   a [glycine-cleavage complex H protein] N6-aminomethyldihydrolipoyl-L-lysine + (6S)-5,6,7,8-tetrahydrofolate <-> a [glycine-cleavage complex H protein] N6-dihydrolipoyl-L-lysine + NH4(+) + (6R)-5,10-methylenetetrahydrofolate  (intracellular)

326. MNXR23378_i, EC 1.8.1.4
   H(+) + NADH(2-) + a [glycine-cleavage complex H protein] N6-lipoyl-L-lysine <-> a [glycine-cleavage complex H protein] N6-dihydrolipoyl-L-lysine + NAD(+)  (intracellular)

327. MNXR22908_i, EC 1.1.1.1
   H(+) + NADH(2-) + 2-methylbutanal <-> 2-methylbutan-1-ol + NAD(+)  (intracellular)
   Genes: MetaCyc_GIWK_603_MONOMER or MetaCyc_GIWK_2798_MONOMER or MetaCyc_GIWK_3720_MONOMER or MetaCyc_GIWK_4240_MONOMER

328. MNXR21032_i, EC 1.1.1.1
   H(+) + NADH(2-) + (5-hydroxyindol-3-yl)acetaldehyde <-> NAD(+) + 5-hydroxytryptophol  (intracellular)
   Genes: MetaCyc_GIWK_603_MONOMER or MetaCyc_GIWK_2798_MONOMER or MetaCyc_GIWK_3720_MONOMER or MetaCyc_GIWK_4240_MONOMER

329. MNXR22890_i, EC 1.1.1.1
   H(+) + NADH(2-) + isobutyraldehyde <-> isobutanol + NAD(+)  (intracellular)
   Genes: MetaCyc_GIWK_603_MONOMER or MetaCyc_GIWK_2798_MONOMER or MetaCyc_GIWK_3720_MONOMER or MetaCyc_GIWK_4240_MONOMER

330. MNXR4977_i, EC 1.1.1.58
   H(+) + NADH(2-) + D-tagaturonate <-> D-altronate + NAD(+)  (intracellular)
   Genes: MetaCyc_GIWK_1314_MONOMER

331. MNXR22689_i, EC 1.1.1.1
   H(+) + NADH(2-) + 3-indoleglycolaldehyde <-> NAD(+) + indole-3-glycol  (intracellular)
   Genes: MetaCyc_GIWK_603_MONOMER or MetaCyc_GIWK_2798_MONOMER or MetaCyc_GIWK_3720_MONOMER or MetaCyc_GIWK_4240_MONOMER

332. 3-Methylbutanol:NAD(P) oxidoreductase (MNXR16261_i), EC 1.1.1.1, 1.1.1.265
   H(+) + NADH(2-) + 3-methylbutanal <-> isoamylol + NAD(+)  (intracellular)
   Genes: MetaCyc_GIWK_603_MONOMER or MetaCyc_GIWK_2798_MONOMER or MetaCyc_GIWK_3720_MONOMER or MetaCyc_GIWK_4240_MONOMER

333. RXN66-478
   phytol + NAD(+) <-> phytenal: C20H38O + NADH(2-) + H(+)  (intracellular)

334. Secondary_alcohol:NAD+ oxidoreductase (MNXR8926_i), EC 1.1.1.1, 1.1.1.-
   H(+) + NADH(2-) + ketone <-> a secondary alcohol + NAD(+)  (intracellular)
   Genes: MetaCyc_GIWK_603_MONOMER or MetaCyc_GIWK_2798_MONOMER or MetaCyc_GIWK_3720_MONOMER or MetaCyc_GIWK_4240_MONOMER

335. MNXR22914_i, EC 1.1.1.1
   H(+) + NADH(2-) + 3-methylthiopropanal <-> 3-methylthiopropanol + NAD(+)  (intracellular)
   Genes: MetaCyc_GIWK_603_MONOMER or MetaCyc_GIWK_2798_MONOMER or MetaCyc_GIWK_3720_MONOMER or MetaCyc_GIWK_4240_MONOMER

336. MNXR21100_i, EC 1.1.1.1
   H(+) + NADH(2-) + 3-methoxy-4-hydroxyphenylglycolaldehyde <-> 3-methoxy-4-hydroxyphenylglycol + NAD(+)  (intracellular)
   Genes: MetaCyc_GIWK_603_MONOMER or MetaCyc_GIWK_2798_MONOMER or MetaCyc_GIWK_3720_MONOMER or MetaCyc_GIWK_4240_MONOMER

337. MNXR63156_i, EC 1.2.1.10
   H(+) + NADH(2-) + isobutyryl-CoA <-> CoA + isobutyraldehyde + NAD(+)  (intracellular)
   Genes: MetaCyc_GIWK_849_MONOMER or MetaCyc_GIWK_4011_MONOMER or MetaCyc_GIWK_4232_MONOMER

338. MNXR22886_i, EC 4.1.1.72
   H(+) + 3-methyl-2-oxobutanoate <-> CO(2) + isobutyraldehyde  (intracellular)
   Genes: MetaCyc_GIWK_1812_MONOMER

339. MNXR63219_i
   H(+) + a 2(R)-hydroperoxy fatty acid <-> CO(2) + H2O + fatty aldehyde  (intracellular)

340. MNXR11510_i, EC 6.3.4.6
   2 H(+) + urea-1-carboxylate + ADP + phosphate <-> urea + CO(2) + H2O + ATP  (intracellular)
   Genes: MetaCyc_GIWK_482_MONOMER or MetaCyc_GIWK_483_MONOMER or MetaCyc_GIWK_484_MONOMER

341. MNXR47463_i, EC 2.3.1.41
   CO(2) + an acetoacetyl-[acp] + holo-[acyl-carrier protein] <-> acetyl-[acyl-carrier protein] + a malonyl-[acp]  (intracellular)
   Genes: MetaCyc_GIWK_3796_MONOMER

342. MNXR24531_i, EC 2.3.1.41
   CoA + CO(2) + a 3-oxo-behenoyl-[acp] <-> icosanoyl-CoA(4-) + a malonyl-[acp]  (intracellular)
   Genes: MetaCyc_GIWK_3796_MONOMER

343. MNXR37931_i
   a cis-Δ3-decenoyl-[acp] + a malonyl-[acp] <-> a 3-oxo-cis-Δ5-dodecenoyl-[acp] + CO(2) + holo-[acyl-carrier protein]  (intracellular)
   Genes: MetaCyc_GIWK_3796_MONOMER

344. MNXR24130_i, EC 1.1.1.100
   H(+) + a 3-oxo-cis-Δ5-dodecenoyl-[acp] + NADPH <-> a 3R-hydroxy cis Δ5-dodecenoyl-[acp] + NADP(+)  (intracellular)
   Genes: MetaCyc_GIWK_3176_MONOMER or MetaCyc_GIWK_1895_MONOMER or MetaCyc_GIWK_1924_MONOMER or MetaCyc_GIWK_3413_MONOMER

345. MNXR24131_i, EC 4.2.1.59
   a trans-Δ3-cis-Δ5-dodecenoyl-[acp] + H2O <-> a 3R-hydroxy cis Δ5-dodecenoyl-[acp]  (intracellular)

346. RXN-14014
   (4S)-4-hydroxy-2,3,4,5-tetrahydro-(2S)-dipicolinate + NADPH + H(+) <-> (S)-2,3,4,5-tetrahydrodipicolinate(2-) + NADP(+) + H2O  (intracellular)
   Genes: MetaCyc_GIWK_3070_MONOMER

347. MNXR5632_i, EC 1.1.1.-, 1.1.1.42
   H(+) + oxalatosuccinate(3-) + NADPH <-> D-threo-isocitrate(3-) + NADP(+)  (intracellular)

348. MNXR3069_i, EC 1.1.1.42
   D-threo-isocitrate(3-) + NADP(+) <-> CO(2) + 2-oxoglutarate + NADPH  (intracellular)
   Genes: MetaCyc_GIWK_1424_MONOMER

349. MNXR61606_i, EC 2.6.1.57
   2-oxoglutarate + aromatic amino acid <-> L-glutamate + an aromatic oxo-acid  (intracellular)
   Genes: MetaCyc_GIWK_1562_MONOMER

350. MNXR37110_i, EC 6.3.2.17
   ATP + an N10-formyl-tetrahydrofolate + L-glutamate <-> ADP + an N10-formyl-tetrahydrofolate + phosphate  (intracellular)
   Genes: MetaCyc_GIWK_4016_MONOMER

351. MNXR22734_i, EC 6.3.4.3
   ADP + an N10-formyl-tetrahydrofolate + phosphate <-> a tetrahydrofolate-glutamate + ATP + formate  (intracellular)
   Genes: MetaCyc_GIWK_2263_MONOMER

352. Formyl-L-methionyl peptide amidohydrolase (MNXR7342_i), EC 3.5.1.88
   H2O + formyl-L-methionyl peptide <-> H(+) + formate + methionyl peptide  (intracellular)
   Genes: MetaCyc_GIWK_1877_MONOMER

353. glycinamide ribonucleotide transformylase (MNXR2552_i), EC 2.1.2.-
   H(+) + N(2)-formyl-N(1)-(5-phospho-D-ribosyl)glycinamide(2-) + ADP + phosphate <-> ATP + formate + N(1)-(5-phospho-D-ribosyl)glycinamide(1-)  (intracellular)

354. MNXR37108_i, EC 6.3.2.17
   a tetrahydrofolate-glutamate + ATP + L-glutamate <-> a tetrahydrofolate-glutamate + ADP + phosphate  (intracellular)
   Genes: MetaCyc_GIWK_4016_MONOMER

355. MNXR37935_i, EC 6.3.2.17
   a 5,10-methylene-tetrahydrofolate + ATP + L-glutamate <-> a 5,10-methylene-tetrahydrofolate + ADP + phosphate  (intracellular)
   Genes: MetaCyc_GIWK_4016_MONOMER

356. MNXR62231_i
   2-Hydroxymuconate semialdehyde + CO(2) <-> H(+) + H(+) + 2-hydroxy-5-carboxymuconate-6-semialdehyde  (intracellular)

357. MNXR21085_i
   H(+) + 2-hydroxy-5-carboxymuconate-6-semialdehyde <-> 3,4-dihydroxybenzoate + dioxygen  (intracellular)

358. superoxide:superoxide oxidoreductase (MNXR4893_i), EC 1.15.1.1
   2 H(+) + 2 superoxide <-> hydrogen peroxide + dioxygen  (intracellular)
   Genes: MetaCyc_GIWK_2062_MONOMER or MetaCyc_GIWK_2716_MONOMER

359. MNXR22261_i, EC 1.4.3.19
   H(+) + 2-iminoacetate + hydrogen peroxide <-> glycine + dioxygen  (intracellular)

360. MNXR20389_i, EC 1.4.4.2
   glycine + a [glycine-cleavage complex H protein] N6-lipoyl-L-lysine <-> a [glycine-cleavage complex H protein] N6-aminomethyldihydrolipoyl-L-lysine + CO(2)  (intracellular)

361. MNXR64061_i, EC 6.4.1.3
   H(+) + 2-carboxyl-cerotoyl-CoA <-> hexacosanoyl-CoA + CO(2)  (intracellular)
   Genes: MetaCyc_GIWK_2377_MONOMER

362. R03758 (MNXR731_i), EC 1.1.1.103
   2 H(+) + L-2-amino-3-oxobutanoate <-> ammonioacetone + CO(2)  (intracellular)

363. MNXR24112_i, EC 1.2.4.1
   H(+) + pyruvate + a [pyruvate dehydrogenase E2 protein] N6-lipoyl-L-lysine <-> CO(2) + a [pyruvate dehydrogenase E2 protein] N6-S-acetyldihydrolipoyl-L-lysine  (intracellular)

364. MNXR62612_i
   Thiamine diphosphate + a [pyruvate dehydrogenase E2 protein] N6-S-acetyldihydrolipoyl-L-lysine <-> a [pyruvate dehydrogenase E2 protein] N6-lipoyl-L-lysine + 2-Hydroxyethyl-ThPP  (intracellular)

365. MNXR24110_i, EC 1.8.1.4
   H(+) + NADH(2-) + a [pyruvate dehydrogenase E2 protein] N6-lipoyl-L-lysine <-> a [pyruvate dehydrogenase E2 protein] N6-dihydrolipoyl-L-lysine + NAD(+)  (intracellular)

366. MNXR24111_i, EC 2.3.1.12
   CoA + a [pyruvate dehydrogenase E2 protein] N6-S-acetyldihydrolipoyl-L-lysine <-> a [pyruvate dehydrogenase E2 protein] N6-dihydrolipoyl-L-lysine + acetyl-CoA(4-)  (intracellular)

367. MNXR63875_i, EC 6.4.1.2
   a biotinylated [BCCP dimer] + malonyl-CoA <-> a carboxylated-biotinylated [BCCP dimer] + acetyl-CoA(4-)  (intracellular)
   Genes: MetaCyc_GIWK_3170_MONOMER or MetaCyc_GIWK_3171_MONOMER

368. Acyl-CoA:beta-D-galactoside 6-acetyltransferase (MNXR35737_i), EC 2.3.1.18
   CoA + 6-O-acetyl-beta-D-galactoside <-> acetyl-CoA(4-) + a beta-D-galactoside  (intracellular)
   Genes: MetaCyc_GIWK_723_MONOMER

369. MNXR61701_i, EC 3.2.1.23
   H2O + a beta-D-galactoside <-> beta-D-galactose + a non galactosylated galactose acceptor  (intracellular)
   Genes: MetaCyc_GIWK_302_MONOMER or MetaCyc_GIWK_3448_MONOMER or MetaCyc_GIWK_3850_MONOMER

370. MNXR22118_i, EC 3.2.1.23
   2 H2O + XLLG xyloglucan oligosaccharide <-> 2 beta-D-galactose + XXXG xyloglucan oligosaccharide  (intracellular)
   Genes: MetaCyc_GIWK_302_MONOMER or MetaCyc_GIWK_3448_MONOMER or MetaCyc_GIWK_3850_MONOMER

371. MNXR8754_i, EC 5.1.3.3, 5.1.3.-
   beta-D-galactose <-> alpha-D-galactose  (intracellular)
   Genes: MetaCyc_GIWK_3500_MONOMER or MetaCyc_GIWK_594_MONOMER or MetaCyc_GIWK_3079_MONOMER

372. MNXR20373_i, EC 2.7.1.6
   H(+) + alpha-D-galactose 1-phosphate(2-) + ADP <-> ATP + alpha-D-galactose  (intracellular)
   Genes: MetaCyc_GIWK_3081_MONOMER

373. MNXR21524_i, EC 3.2.1.22
   stachyose + H2O <-> alpha-D-galactose + raffinose  (intracellular)
   Genes: MetaCyc_GIWK_674_MONOMER or MetaCyc_GIWK_3451_MONOMER or MetaCyc_GIWK_3509_MONOMER or MetaCyc_GIWK_4115_MONOMER

374. MNXR20123_i, EC 3.2.1.22
   H2O + beta-melibiose <-> beta-D-glucose + alpha-D-galactose  (intracellular)
   Genes: MetaCyc_GIWK_674_MONOMER or MetaCyc_GIWK_3451_MONOMER or MetaCyc_GIWK_3509_MONOMER or MetaCyc_GIWK_4115_MONOMER

375. MNXR39730_i, EC 2.4.1.25
   beta-D-glucose + alpha-maltotetraose <-> alpha-maltotriose + beta-maltose  (intracellular)
   Genes: MetaCyc_GIWK_3982_MONOMER

376. MNXR62566_i, EC 2.4.1.25
   linear maltodextrin + alpha-D-glucose <-> linear maltodextrin + beta-maltose  (intracellular)
   Genes: MetaCyc_GIWK_3982_MONOMER

377. 1,4-alpha-D-Glucan:orthophosphate alpha-D-glucosyltransferase (MNXR59286_i), EC 2.4.1.1
   linear maltodextrin + phosphate <-> linear maltodextrin + alpha-D-glucose 1-phosphate(2-)  (intracellular)
   Genes: MetaCyc_GIWK_3823_MONOMER or MetaCyc_GIWK_3981_MONOMER

378. MNXR61690_i, EC 3.2.1.141
   alpha,alpha-trehalose + linear maltodextrin <-> a maltooligosyl-trehalose  (intracellular)
   Genes: MetaCyc_GIWK_151_MONOMER or MetaCyc_GIWK_1246_MONOMER or MetaCyc_GIWK_1430_MONOMER or MetaCyc_GIWK_3086_MONOMER

379. MNXR61837_i, EC 5.4.99.15
   linear maltodextrin <-> a maltooligosyl-trehalose  (intracellular)

380. MNXR62565_i, EC 3.2.1.-
   starch + H2O <-> D-glucopyranose + linear maltodextrin + beta-maltose  (intracellular)
   Genes: MetaCyc_GIWK_151_MONOMER or MetaCyc_GIWK_1246_MONOMER or MetaCyc_GIWK_1430_MONOMER or MetaCyc_GIWK_3086_MONOMER

381. MNXR63227_i, EC 3.2.1.68
   H2O + glycogen <-> linear maltodextrin  (intracellular)
   Genes: MetaCyc_GIWK_2179_MONOMER

382. MNXR61910_i, EC 3.2.1.54
   H2O + cyclomaltodextrin <-> linear maltodextrin  (intracellular)
   Genes: MetaCyc_GIWK_354_MONOMER or MetaCyc_GIWK_2039_MONOMER or MetaCyc_GIWK_3092_MONOMER or MetaCyc_GIWK_3995_MONOMER

383. MNXR37180_i, EC 2.3.1.79
   CoA + 1-O-acetylmaltose <-> acetyl-CoA(4-) + beta-maltose  (intracellular)
   Genes: MetaCyc_GIWK_4364_MONOMER

384. MNXR39720_i, EC 3.2.1.20
   H2O + alpha-maltotriose <-> beta-maltose + alpha-D-glucose  (intracellular)
   Genes: MetaCyc_GIWK_543_MONOMER

385. MNXR61672_i, EC 3.2.1.1
   starch + H2O <-> glucose + beta-maltose  (intracellular)
   Genes: MetaCyc_GIWK_151_MONOMER or MetaCyc_GIWK_1246_MONOMER or MetaCyc_GIWK_1430_MONOMER or MetaCyc_GIWK_3086_MONOMER

386. MNXR36903_i, EC 3.2.1.68
   H2O + a 1-6-α-D-glucan <-> a 1-6-α-D-glucan + beta-maltose  (intracellular)
   Genes: MetaCyc_GIWK_2179_MONOMER

387. MNXR22483_i, EC 2.4.1.25
   a long-linear glucan + alpha-D-glucose <-> a short glucan  (intracellular)
   Genes: MetaCyc_GIWK_3982_MONOMER

388. MNXR22480_i, EC 3.2.1.1
   H2O + a long-linear glucan <-> a short glucan  (intracellular)
   Genes: MetaCyc_GIWK_151_MONOMER or MetaCyc_GIWK_1246_MONOMER or MetaCyc_GIWK_1430_MONOMER or MetaCyc_GIWK_3086_MONOMER

389. MNXR14470_i, EC 3.2.1.-, 3.2.1.20, 3.2.1.3
   H2O + nigerose <-> 2 alpha-D-glucose  (intracellular)
   Genes: MetaCyc_GIWK_301_MONOMER or MetaCyc_GIWK_591_MONOMER or MetaCyc_GIWK_761_MONOMER or MetaCyc_GIWK_1086_MONOMER or MetaCyc_GIWK_1173_MONOMER or MetaCyc_GIWK_1266_MONOMER or MetaCyc_GIWK_1744_MONOMER or MetaCyc_GIWK_1767_MONOMER or MetaCyc_GIWK_1869_MONOMER or MetaCyc_GIWK_2710_MONOMER or MetaCyc_GIWK_2789_MONOMER or MetaCyc_GIWK_2957_MONOMER or MetaCyc_GIWK_2977_MONOMER or MetaCyc_GIWK_3862_MONOMER or MetaCyc_GIWK_4121_MONOMER or MetaCyc_GIWK_4125_MONOMER